Organism: Rattus norvegicus
Category: Metabolic
Propagated by homology from PW020631

Summary
A triglyceride (TG, triacylglycerol, TAG, or triacylglyceride) is an ester derived from glycerol and three fatty acids. Triglycerides are the main constituents of body fat in humans and other animals, as well as vegetable fat. They are also present in the blood to enable the bidirectional transference of adipose fat and blood glucose from the liver, and are a major component of human skin oils. (Wikipedia) De novo biosynthesis of triglycerides is also known as the phosphatidic acid pathway, and it is mainly associated with the liver and adipose tissue. All membrane-localized enzymes are coloured dark green in the image. First, dihydroxyacetone phosphate (or glycerone phosphate) from glycolysis is used by the cytosolic enzyme glycerol-3-phosphate dehydrogenase [NAD(+)] to synthesize sn-glycerol 3-phosphate. Second, the mitochondrial outer membrane enzyme glycerol-3-phosphate acyltransferase esterifies an acyl-group to the sn-1 position of sn-glycerol 3-phosphate to form 1-acyl-sn-glycerol 3-phosphate (lysophosphatidic acid or LPA). The next three steps are localized to the endoplasmic reticulum membrane. The enzyme 1-acyl-sn-glycerol-3-phosphate acyltransferase converts LPA into phosphatidic acid (1,2-diacyl-sn-glycerol 3-phosphate) by esterifying an acyl-group to the sn-2 position of the glycerol backbone. Next, magnesium-dependent phosphatidate phosphatase catalyzes the conversion of phosphatidic acid into diacylglycerol. Last, the enzyme diacylglycerol O-acyltransferase synthesizes triacylglycerol from diacylglycerol and a fatty acyl-CoA.

Reactions among these elements
1. Dihydroxyacetone phosphate + NADH => Glycerol 3-phosphate + NAD; catalyst: Glycerol-3-phosphate dehydrogenase [NAD(+)], cytoplasmic
2. Docosanoyl-CoA + Glycerol 3-phosphate => Coenzyme A + LysoPA(22:0/0:0); catalyst: Glycerol-3-phosphate acyltransferase (Gpat2)
3. LysoPA(22:0/0:0) + Meadoyl-CoA => Coenzyme A + PA(22:0/20:3(5Z,8Z,11Z)); catalyst: 1-Acyl-sn-glycerol-3-phosphate acyltransferase
4. PA(22:0/20:3(5Z,8Z,11Z)) + Water => DG(22:0/20:3(5Z,8Z,11Z)/0:0) + Phosphate; catalyst: Phosphatidate phosphatase
5. DG(22:0/20:3(5Z,8Z,11Z)/0:0) + Adrenoyl-CoA => TG(22:0/20:3(5Z,8Z,11Z)/22:4(7Z,10Z,13Z,16Z)) + Coenzyme A; catalyst: Diacylglycerol O-acyltransferase

Proteins
Glycerol-3-phosphate dehydrogenase [NAD(+)], cytoplasmic (Gpd1, Q5I0F4)

Metabolites
Adrenoyl-CoA; Coenzyme A; DG(22:0/20:3(5Z,8Z,11Z)/0:0); Dihydroxyacetone phosphate; Docosanoyl-CoA; Glycerol 3-phosphate; Hydrogen Ion; LysoPA(22:0/0:0); Meadoyl-CoA; NAD; NADH; PA(22:0/20:3(5Z,8Z,11Z)); Phosphate; TG(22:0/20:3(5Z,8Z,11Z)/22:4(7Z,10Z,13Z,16Z)); Water

Pathway: De Novo Triacylglycerol Biosynthesis TG(22:0/20:3(5Z,8Z,11Z)/22:4(7Z,10Z,13Z,16Z)) (PW171277)